One subsystem of GCA_013009555.1 (dienerlab/2026_strain_course), a genome-scale metabolic model of an organism or community that the file does not name: 33 reactions and 2 genes.

reaction | equation | compartment | EC | gene rule | PMID
Butanoate:CoA ligase (AMP-forming) | ATP + CoA + Butyrate → H+ + AMP + PPi + Butyryl-CoA | cytosol | 6.2.1.2, 6.2.1.3 | CP046176_1_1600 or CP046176_1_345 | -
Palmitate:CoA ligase (AMP-forming) | ATP + CoA + Palmitate → H+ + AMP + PPi + Palmitoyl-CoA | cytosol | 6.2.1.2, 6.2.1.3 | CP046176_1_1600 or CP046176_1_345 | -
FACOAL140(ISO) | ATP + CoA + fa1 → AMP + PPi + fa1coa | cytosol | 6.2.1.2, 6.2.1.3 | CP046176_1_1600 or CP046176_1_345 | -
FACOAL150(anteiso) | ATP + CoA + fa4 → AMP + PPi + fa4coa | cytosol | 6.2.1.2, 6.2.1.3 | CP046176_1_1600 or CP046176_1_345 | -
FACOAL150(ISO) | ATP + CoA + fa3 → AMP + PPi + fa3coa | cytosol | 6.2.1.2, 6.2.1.3 | CP046176_1_1600 or CP046176_1_345 | -
FACOAL160(ISO) | ATP + CoA + fa6 → AMP + PPi + fa6coa | cytosol | 6.2.1.2, 6.2.1.3 | CP046176_1_1600 or CP046176_1_345 | -
FACOAL170(anteiso) | ATP + CoA + fa12 → AMP + PPi + fa12coa | cytosol | 6.2.1.2, 6.2.1.3 | CP046176_1_1600 or CP046176_1_345 | -
FACOAL170(ISO) | ATP + CoA + fa11 → AMP + PPi + fa11coa | cytosol | 6.2.1.2, 6.2.1.3 | CP046176_1_1600 or CP046176_1_345 | -
acyl-coenzyme A ligase | ATP + CoA + Myristic acid → H+ + AMP + PPi + Myristoyl-CoA | cytosol | 6.2.1.2, 6.2.1.3 | CP046176_1_1600 or CP046176_1_345 | -
fatty-acid-CoA ligase (decanoate transport via vectoral Co-A coupling) | ATP [cytosol] + CoA [cytosol] + H+ [extracellular space] + Decanoate [extracellular space] → 2 H+ [cytosol] + AMP [cytosol] + PPi [cytosol] + Decanoyl-CoA [cytosol] | several | 6.2.1.2, 6.2.1.3 | CP046176_1_1600 or CP046176_1_345 | -
fatty-acid-CoA ligase (dodecanoate transport via vectoral Co-A coupling) | ATP [cytosol] + CoA [cytosol] + H+ [extracellular space] + ddca [extracellular space] → 2 H+ [cytosol] + AMP [cytosol] + PPi [cytosol] + Lauroyl-CoA [cytosol] | several | 6.2.1.2, 6.2.1.3 | CP046176_1_1600 or CP046176_1_345 | -
fatty-acid-CoA ligase (tetradecanoate transport via vectoral Co-A coupling) | ATP [cytosol] + CoA [cytosol] + H+ [extracellular space] + Myristic acid [extracellular space] → 2 H+ [cytosol] + AMP [cytosol] + PPi [cytosol] + Myristoyl-CoA [cytosol] | several | 6.2.1.2, 6.2.1.3 | CP046176_1_1600 or CP046176_1_345 | -
fatty-acid-CoA ligase (tetradecenoate transport via vectoral Co-A coupling) | ATP [cytosol] + CoA [cytosol] + H+ [extracellular space] + tetradecenoate [extracellular space] → H+ [cytosol] + AMP [cytosol] + PPi [cytosol] + Tetradecenoyl-CoA [cytosol] | several | 6.2.1.2, 6.2.1.3 | CP046176_1_1600 or CP046176_1_345 | -
fatty-acid-CoA ligase (hexadecanoate transport via vectoral Co-A coupling) | ATP [cytosol] + CoA [cytosol] + H+ [extracellular space] + Palmitate [extracellular space] → 2 H+ [cytosol] + AMP [cytosol] + PPi [cytosol] + Palmitoyl-CoA [cytosol] | several | 6.2.1.2, 6.2.1.3 | CP046176_1_1600 or CP046176_1_345 | -
fatty-acid-CoA ligase (hexadecenoate transport via vectoral Co-A coupling) | ATP [cytosol] + CoA [cytosol] + H+ [extracellular space] + hexadecenoate [extracellular space] → H+ [cytosol] + AMP [cytosol] + PPi [cytosol] + Hexadecenoyl-CoA [cytosol] | several | 6.2.1.2, 6.2.1.3 | CP046176_1_1600 or CP046176_1_345 | -
fatty-acid-CoA ligase (octadecanoate transport via vectoral Co-A coupling) | ATP [cytosol] + CoA [cytosol] + H+ [extracellular space] + ocdca [extracellular space] → 2 H+ [cytosol] + AMP [cytosol] + PPi [cytosol] + strcoa [cytosol] | several | 6.2.1.2, 6.2.1.3 | CP046176_1_1600 or CP046176_1_345 | -
fatty-acid-CoA ligase (octadecenoate transport via vectoral Co-A coupling) | ATP [cytosol] + CoA [cytosol] + H+ [extracellular space] + octadecenoate [extracellular space] → H+ [cytosol] + AMP [cytosol] + PPi [cytosol] + Octadecenoyl-CoA [cytosol] | several | 6.2.1.2, 6.2.1.3 | CP046176_1_1600 or CP046176_1_345 | -
fatty-acid-CoA ligase (hexanoate transport via vectoral Co-A coupling) | ATP [cytosol] + CoA [cytosol] + H+ [extracellular space] + Hexanoate [extracellular space] → 2 H+ [cytosol] + AMP [cytosol] + PPi [cytosol] + Hexanoyl-CoA [cytosol] | several | 6.2.1.2, 6.2.1.3 | CP046176_1_1600 or CP046176_1_345 | -
fatty-acid-CoA ligase (octanoate transport via vectoral Co-A coupling) | ATP [cytosol] + CoA [cytosol] + H+ [extracellular space] + octanoate [extracellular space] → 2 H+ [cytosol] + AMP [cytosol] + PPi [cytosol] + Octanoyl-CoA [cytosol] | several | 6.2.1.2, 6.2.1.3 | CP046176_1_1600 or CP046176_1_345 | -
octanoyl-CoA ligase | ATP + CoA + octanoate → H+ + AMP + PPi + Octanoyl-CoA | cytosol | 6.2.1.2, 6.2.1.3 | CP046176_1_1600 or CP046176_1_345 | -
fatty-acid--CoA ligase (octadecynoate) | ATP + CoA + octadecynoate → AMP + PPi + Octadecynoyl-CoA | cytosol | 6.2.1.2, 6.2.1.3 | CP046176_1_1600 or CP046176_1_345 | -
acyl-coenzyme A ligase | ATP + CoA + ocdca → H+ + AMP + PPi + strcoa | cytosol | 6.2.1.2, 6.2.1.3 | CP046176_1_1600 or CP046176_1_345 | -
acyl-coenzyme A ligase | ATP + CoA + ddca → H+ + AMP + PPi + Lauroyl-CoA | cytosol | 6.2.1.2, 6.2.1.3 | CP046176_1_1600 or CP046176_1_345 | -
fatty-acid--CoA ligase (decanoate), peroxisomal | ATP + CoA + Decanoate → H+ + AMP + PPi + Decanoyl-CoA | cytosol | 6.2.1.2, 6.2.1.3 | CP046176_1_1600 or CP046176_1_345 | -
fatty-acid--CoA ligase (Iso-C16:1) | ATP + CoA + Fatty acid (Iso-C16:1) ⇌ H+ + AMP + PPi + Iso-C16:1 CoA | cytosol | 6.2.1.2, 6.2.1.3 | CP046176_1_1600 or CP046176_1_345 | -
fatty-acid--CoA ligase (anteiso-C17:1) | ATP + CoA + Fatty acid (Anteiso-C17:1) ⇌ H+ + AMP + PPi + Anteiso-C17:1 CoA | cytosol | 6.2.1.2, 6.2.1.3 | CP046176_1_1600 or CP046176_1_345 | -
fatty-acid--CoA ligase (Iso-C17:1) | ATP + CoA + Fatty acid (Iso-C17:1) ⇌ H+ + AMP + PPi + Iso-C17:1 CoA | cytosol | 6.2.1.2, 6.2.1.3 | CP046176_1_1600 or CP046176_1_345 | -
fatty-acid--CoA ligase (Iso-C14:0) | ATP + CoA + fa1 → AMP + PPi + Iso-C14:0 CoA | cytosol | 6.2.1.2, 6.2.1.3 | CP046176_1_1600 or CP046176_1_345 | -
fatty-acid--CoA ligase (anteiso-C15:0) | ATP + CoA + fa4 → AMP + PPi + Anteiso-C15:0 CoA | cytosol | 6.2.1.2, 6.2.1.3 | CP046176_1_1600 or CP046176_1_345 | -
fatty-acid--CoA ligase (Iso-C15:0) | ATP + CoA + fa3 → AMP + PPi + Iso-C15:0 CoA | cytosol | 6.2.1.2, 6.2.1.3 | CP046176_1_1600 or CP046176_1_345 | -
fatty-acid--CoA ligase (Iso-C16:0) | ATP + CoA + fa6 → AMP + PPi + Iso-C16:0 CoA | cytosol | 6.2.1.2, 6.2.1.3 | CP046176_1_1600 or CP046176_1_345 | -
fatty-acid--CoA ligase (Iso-C17:0) | ATP + CoA + fa11 → AMP + PPi + Iso-C17:0 CoA | cytosol | 6.2.1.2, 6.2.1.3 | CP046176_1_1600 or CP046176_1_345 | -
acyl coa transferase (c18:1(c9)) | ATP + CoA + Oleate → H+ + AMP + PPi + cis-octadec-9-enoyl-coa | cytosol | 6.2.1.2, 6.2.1.3 | CP046176_1_1600 or CP046176_1_345 | -

Subsystem: oleate beta-oxidation